# Cardiolipin Biosynthesis CL(16:0/16:1(11Z)/16:1(9Z)/22:1(9Z)) (PW012486)

Organism: Saccharomyces cerevisiae S288C
Source: YMDB

## Proteins
Probable 1-acyl-sn-glycerol-3-phosphate acyltransferase (SLC1, YDL052C, P33333); Glycerol-3-phosphate O-acyltransferase 1 (GPT1, YBL011W, P32784); Glycerol-3-phosphate O-acyltransferase 2 (GPT2, YKR067W, P36148); Lysophospholipid acyltransferase (ALE1, YOR175C, Q08548); CDP-diacylglycerol--glycerol-3-phosphate 3-phosphatidyltransferase (PGS1, YCL004W, P25578); Phosphatidate cytidylyltransferase (CDS1, YBR029C, P38221); Cardiolipin synthase (CRD1, YDL142C, Q07560); Lipase 5 (TGL5, YOR081C, Q12043); Lipase 4 (TGL4, YKR089C, P36165); Phosphatidylglycerophosphatase GEP4, mitochondrial (GEP4, YHR100C, P38812); Taz1p (N1NWI7); Cld1p (N1P9W4); Mitochondrial distribution and morphology protein 35 (MDM35, YKL053C-A, O60200); Mitochondrial distribution and morphology protein 10 (MDM10, YAL010C, P18409); Maintenance of mitochondrial morphology protein 1 (MMM1, YLL006W, P41800); Mitochondrial distribution and morphology protein 34 (MDM34, YGL219C, P53083); Phosphatidate cytidylyltransferase, mitochondrial (TAM41, YGR046W, P53230); Protein UPS1, mitochondrial (UPS1, YLR193C, Q05776); Lysophosphatidic acid:oleoyl-CoA acyltransferase 1 (LOA1, YPR139C, Q06508); Mitochondrial distribution and morphology protein 12 (MDM12, YOL009C, Q92328)

## Metabolites
Coenzyme A; Glycerol 3-phosphate; Pyrophosphate; LPA(16:0/0:0); Cytidine triphosphate; Palmityl-CoA; Dihydroxyacetone phosphate; Cytidine monophosphate; NADPH; NADP; hexadec-2-enoyl-CoA; palmitoyl-CoA; hydron; water; phosphate; PA(16:0/16:1(9Z)); CL(16:0/16:1(11Z)/16:1(9Z)/22:1(9Z)); 1-MLCL(0:0/16:0/16:0/16:0); 2-MLCL(16:0/16:0/16:0/0:0); CDP-DG(16:0/16:1(11Z)); CDP-DG(16:1(9Z)/22:1(9Z)); PA(16:0/16:1(11Z)); PGP(16:0/16:1(11Z)); PG(16:0/16:1(11Z)); Glycerone phosphate

## Reactions of these enzymes among the pathway's metabolites
1. PA(16:0/16:1(11Z)) + Hydrogen Ion + Cytidine triphosphate => Pyrophosphate + CDP-DG(16:0/16:1(11Z)); enzyme: Phosphatidate cytidylyltransferase (CDS1), Phosphatidate cytidylyltransferase, mitochondrial (TAM41)
2. CDP-DG(16:0/16:1(11Z)) + Glycerol 3-phosphate => PGP(16:0/16:1(11Z)) + Hydrogen Ion + Cytidine monophosphate; enzyme: CDP-diacylglycerol--glycerol-3-phosphate 3-phosphatidyltransferase (PGS1)
3. PGP(16:0/16:1(11Z)) + Water => Phosphate + PG(16:0/16:1(11Z)); enzyme: Phosphatidylglycerophosphatase GEP4, mitochondrial (GEP4)
4. PG(16:0/16:1(11Z)) + CDP-DG(16:1(9Z)/22:1(9Z)) => Cytidine monophosphate + Hydrogen Ion + CL(16:0/16:1(11Z)/16:1(9Z)/22:1(9Z)); enzyme: Cardiolipin synthase (CRD1)
5. CL(16:0/16:1(11Z)/16:1(9Z)/22:1(9Z)) => 1-MLCL(0:0/16:0/16:0/16:0); enzyme: Cld1p (N1P9W4)
6. 2-MLCL(16:0/16:0/16:0/0:0) => CL(16:0/16:1(11Z)/16:1(9Z)/22:1(9Z)); enzyme: Taz1p (N1NWI7)